1260222.3 (emmamglass/PATHGENN): Transport
Organism: Chlamydia trachomatis IU824
44 reactions.
The model file names no subsystems; reactions are grouped by the subsystem or pathway that their identifiers have in BiGG, VMH, KEGG or MetaCyc, so a group may be only a fragment of its pathway.

1. Fructose transport via PEP:Pyr PTS (f6p generating) (periplasm)
   D-Fructose [extracellular] + Phosphoenolpyruvate [cytosol] -> Pyruvate [cytosol] + D-fructose-6-phosphate [cytosol]

2. Oxaloacetate Decarboxylase (na pump)
   Oxaloacetate [extracellular] + H+ [extracellular] + 2 Na+ [extracellular] <-> CO2 [cytosol] + Pyruvate [cytosol] + 2 Na+ [cytosol]

3. Biotin ABC transporter
   BIOT [extracellular] + H2O [extracellular] + ATP [cytosol] -> ADP [cytosol] + Phosphate [cytosol] + H+ [cytosol] + BIOT [cytosol]

4. L-Valine Transport In Via Sodium Symport
   L-Valine [extracellular] + Na+ [extracellular] <-> Na+ [cytosol] + L-Valine [cytosol]

5. Atp Phosphohydrolase (Polar-Amino-Acid-Importing), EC 3.6.3.21
   L-Threonine [extracellular] + H2O [extracellular] + ATP [cytosol] -> L-Threonine [cytosol] + ADP [cytosol] + Phosphate [cytosol] + H+ [cytosol]

6. Nitrogen exchange, diffusion
   N2 [extracellular] <-> N2 [cytosol]

7. TRANS-RXN-227.cm
   Citrulline [extracellular] <-> Citrulline [cytosol]

8. Nonpolar-Amino-Acid-Transporting Atpase, EC 3.6.3.22
   L-Valine [extracellular] + H2O [extracellular] + ATP [cytosol] -> ADP [cytosol] + Phosphate [cytosol] + H+ [cytosol] + L-Valine [cytosol]

9. Thiamine transport via diffusion (extracellular to periplasm)
   Thiamin [extracellular] <-> Thiamin [cytosol]

10. calcium efflux  via ABC system, EC 3.6.3.-, 3.6.3.8, 7.2.2.h
   H2O [extracellular] + ATP [cytosol] + Ca2+ [extracellular] <-> ADP [cytosol] + Phosphate [cytosol] + Ca2+ [cytosol] + H+ [cytosol]

11. deoxycytidine transport via diffusion (extracellular to periplasm)
   Deoxycytidine [extracellular] <-> Deoxycytidine [cytosol]

12. Cotransport of L-leucine and H+
   2 H+ [extracellular] + 2 L-Leucine [extracellular] <-> 2 H+ [cytosol] + 2 L-Leucine [cytosol]

13. Rxnbwi-115367.Ce
   Co2+ [extracellular] + H2O [extracellular] + ATP [cytosol] <-> ADP [cytosol] + Phosphate [cytosol] + H+ [cytosol] + Co2+ [cytosol]

14. Pantothenate transport via diffusion (extracellular to periplasm)
   PAN [extracellular] <-> PAN [cytosol]

15. Abc-Type Manganese Permease Complex, EC 3.6.3.35, 3.A.1.15.-, 7.2.2.c
   Mn2+ [extracellular] + H2O [extracellular] + ATP [cytosol] <-> Mn2+ [cytosol] + ADP [cytosol] + Phosphate [cytosol] + H+ [cytosol]

16. Nicotinamide Transport
   Nicotinamide [extracellular] <-> Nicotinamide [cytosol]

17. Nitrite reductase (Menaquinol-8)
   3 Menaquinol 8 [extracellular] + H+ [extracellular] + Nitrite [extracellular] -> 3 Menaquinone 8 [cytosol] + 2 H2O [cytosol] + NH3 [cytosol]

18. Trithionate Reductase
   Trithionate [extracellular] + Menaquinol 8 [extracellular] <-> Sulfite [cytosol] + H2S2O3 [cytosol] + Menaquinone 8 [cytosol]

19. Chloride/Proton Antiport
   2 Cl- [extracellular] + H+ [extracellular] <-> H+ [cytosol] + 2 Cl- [cytosol]

20. -
   L-Glutamate [extracellular] + L-Proline [extracellular] <-> L-Glutamate [cytosol] + L-Proline [cytosol]

21. Cotransport of L-glutamate and H+
   2 L-Glutamate [extracellular] + 2 H+ [extracellular] <-> 2 L-Glutamate [cytosol] + 2 H+ [cytosol]

22. Riboflavin reversible mitochondrial transport
   Riboflavin [extracellular] <-> Riboflavin [cytosol]

23. ATP phosphohydrolase (polar-amino-acid-importing), EC 3.6.3.21
   H2O [extracellular] + ATP [cytosol] + L-Tyrosine [extracellular] -> ADP [cytosol] + Phosphate [cytosol] + H+ [cytosol] + L-Tyrosine [cytosol]

24. Cotransport of L-histidine and H+
   2 L-Histidine [extracellular] + 2 H+ [extracellular] <-> 2 H+ [cytosol] + 2 L-Histidine [cytosol]

25. Cotransport of L-alanine and H+
   2 L-Alanine [extracellular] + 2 H+ [extracellular] <-> 2 L-Alanine [cytosol] + 2 H+ [cytosol]

26. Cotransport of L-phenylalanine and H+
   2 L-Phenylalanine [extracellular] + 2 H+ [extracellular] <-> 2 L-Phenylalanine [cytosol] + 2 H+ [cytosol]

27. L-asparagine transport via ABC system (periplasm), EC 3.6.3.21
   L-Asparagine [extracellular] + H2O [extracellular] + ATP [cytosol] -> ADP [cytosol] + Phosphate [cytosol] + H+ [cytosol] + L-Asparagine [cytosol]

28. TRANS-RXN0-205.cp
   Pyridoxol [extracellular] <-> Pyridoxol [cytosol]

29. tryptophan uptake
   L-Tryptophan [extracellular] <-> L-Tryptophan [cytosol]

30. Mg2+-Importing Atpase, EC 3.6.3.2, 7.2.2.m
   H2O [extracellular] + ATP [cytosol] + Mg [extracellular] -> ADP [cytosol] + Phosphate [cytosol] + H+ [cytosol] + Mg [cytosol]

31. Trans-Rxnavi-26458.Ce.Brachyexp.Deoxyadenosine_Deoxyadenosine
   Deoxyadenosine [extracellular] <-> Deoxyadenosine [cytosol]

32. Folate Transport (Plasma Membrane)
   Folate [extracellular] <-> Folate [cytosol]

33. Cotransport of L-cysteine and H+
   2 H+ [extracellular] + 2 L-Cysteine [extracellular] <-> 2 H+ [cytosol] + 2 L-Cysteine [cytosol]

34. Light_rxn_2
   3 ADP [cytosol] + 3 Phosphate [extracellular] + 14 H+ [extracellular] <-> 3 H2O [cytosol] + 3 ATP [cytosol] + 11 H+ [cytosol]

35. Light_rxn_1
   2 NADPH [cytosol] + O2 [cytosol] + 14 H+ [cytosol] -> 2 H2O [extracellular] + 2 NADP [cytosol] + 12 H+ [extracellular]

36. 3-Oxalomalate transport via proton symport
   3-Oxalomalate [extracellular] + 3 H+ [extracellular] <-> 3 H+ [cytosol] + 3-Oxalomalate [cytosol]

37. Cotransport of L-methionine and H+
   2 L-Methionine [extracellular] + 2 H+ [extracellular] <-> 2 L-Methionine [cytosol] + 2 H+ [cytosol]

38. Aspartate:Na+ symporter
   L-Aspartate [extracellular] + Na+ [extracellular] <-> L-Aspartate [cytosol] + Na+ [cytosol]

39. D-Glucose Transport Via Pep:Pyr Pts
   D-Glucose [extracellular] + Phosphoenolpyruvate [cytosol] -> Pyruvate [cytosol] + D-glucose-6-phosphate [cytosol]

40. sodium independent glutamine/arginine exchange
   L-Arginine [extracellular] + L-Glutamine [extracellular] <-> L-Arginine [cytosol] + L-Glutamine [cytosol]

41. Cotransport of L-glycine and H+
   2 Glycine [extracellular] + 2 H+ [extracellular] <-> 2 Glycine [cytosol] + 2 H+ [cytosol]

42. Trans-Rxnbwi-115637.Ce.Maizeexp.Ile_Ile
   H+ [extracellular] + L-Isoleucine [extracellular] <-> H+ [cytosol] + L-Isoleucine [cytosol]

43. Atp Phosphohydrolase (Polar-Amino-Acid-Importing), EC 3.6.3.21
   L-Lysine [extracellular] + H2O [extracellular] + ATP [cytosol] -> ADP [cytosol] + Phosphate [cytosol] + L-Lysine [cytosol] + H+ [cytosol]

44. Cotransport of L-serine and H+
   2 L-Serine [extracellular] + 2 H+ [extracellular] <-> 2 L-Serine [cytosol] + 2 H+ [cytosol]